Cardiolipin Biosynthesis CL(13:0/i-14:0/18:0/i-24:0) (SMP0197469)

Organism: Homo sapiens
Category: Metabolite Pathway / Metabolic

Summary:
Cardiolipin (CL) is an important component of the inner mitochondrial membrane where it constitutes about 20% of the total lipid composition. It is essential for the optimal function of numerous enzymes that are involved in mitochondrial energy metabolism (Wikipedia). Cardiolipin biosynthesis occurs mainly in the mitochondria, but there also exists an alternative synthesis route for CDP-diacylglycerol that takes place in the endoplasmic reticulum. This second route may supplement this pathway. All membrane-localized enzymes are coloured dark green in the image. First, dihydroxyacetone phosphate (or glycerone phosphate) from glycolysis is used by the cytosolic enzyme glycerol-3-phosphate dehydrogenase [NAD(+)] to synthesize sn-glycerol 3-phosphate. Second, the mitochondrial outer membrane enzyme glycerol-3-phosphate acyltransferase esterifies an acyl-group to the sn-1 position of sn-glycerol 3-phosphate to form 1-acyl-sn-glycerol 3-phosphate (lysophosphatidic acid or LPA). Third, the enzyme 1-acyl-sn-glycerol-3-phosphate acyltransferase converts LPA into phosphatidic acid (PA or 1,2-diacyl-sn-glycerol 3-phosphate) by esterifying an acyl-group to the sn-2 position of the glycerol backbone. PA is then transferred to the inner mitochondrial membrane to continue cardiolipin synthesis. Fourth, magnesium-dependent phosphatidate cytidylyltransferase catalyzes the conversion of PA into CDP-diacylglycerol. Fifth, CDP-diacylglycerol--glycerol-3-phosphate 3-phosphatidyltransferase synthesizes phosphatidylglycerophosphate (PGP). Sixth, phosphatidylglycerophosphatase and protein-tyrosine phosphatase dephosphorylates PGP to form phosphatidylglycerol (PG). Last, cardiolipin synthase catalyzes the synthesis of cardiolipin by transferring a phosphatidyl group from a second CDP-diacylglycerol to PG. It requires a divalent metal cation cofactor.

References:
PMID 16678169, PMID 21173190, PMID 22409430, PMID 18238778, PMID 16460752, PMID 24549054, PMID 7772607, PMID 14702039, PMID 17974005